242619.8 (emmamglass/PATHGENN): Sphingolipid metabolism
Organism: Porphyromonas gingivalis W83
3 reactions and 5 genes.
The model file names no subsystems; reactions are grouped by the subsystem or pathway that their identifiers have in BiGG, VMH, KEGG or MetaCyc, so a group may be only a fragment of its pathway.
The model names genes by KEGG entries, such as pgn:PGN_1045. These are probably homologs, not this organism's own genes.

1. R06099 (rxn15402_c), EC 3.2.1.23
   LacCer + H2O ⇌ alpha-D-Galactose + Glucocerebroside  (cytosol)
   Genes: pgn:PGN_1045 or alus:STSP2_02529 or pgi:PG_0665

2. Digalactosylceramide galactohydrolase (rxn33707_c), EC 3.2.1.22
   Digalactosylceramide + H2O ⇌ beta D-Galactose + Cerebroside  (cytosol)
   Genes: pgi:PG_0085

3. Acylneuraminyl hydrolase (rxn15443_c), EC 3.2.1.18
   Cerebroside + 5-acetamido-3,5-dideoxy-D-glycero-beta-D-galacto-non-2-ulopyranosonate ⇌ GM4 + H2O  (cytosol)
   Genes: pgi:PG_0352

Genes: pgn:PGN_1045, alus:STSP2_02529, pgi:PG_0665, pgi:PG_0352, pgi:PG_0085